Keratan sulfate biosynthesis in Homo sapiens
Subsystem of blankName (QuantitativeBiology/ai-hackathon-humangem), a genome-scale metabolic model of Homo sapiens. It holds 59 reactions and 22 genes.

1. MAR07335, EC 2.4.99.6
   CMP-N-acetylneuraminate + l2fn2m2masn => CMP + H+ + keratan sulfate I biosynthesis, precursor 1  (Golgi apparatus)
   Genes: ST3GAL4 or ST3GAL3

2. MAR07336
   keratan sulfate I biosynthesis, precursor 1 + UDP-N-acetylglucosamine => H+ + keratan sulfate I biosynthesis, precursor 2 + UDP  (Golgi apparatus)
   Genes: B3GNT7 or B3GNT2 or B4GAT1 or QTGAL or B3GNT4 or B3GNT8 or B3GNT3

3. MAR07337
   keratan sulfate I biosynthesis, precursor 2 + UDP-galactose => H+ + keratan sulfate I biosynthesis, precursor 3 + UDP  (Golgi apparatus)
   Genes: B4GALT1 or B4GALT2 or B4GALT5 or B4GALT3

4. MAR07338
   keratan sulfate I biosynthesis, precursor 3 + UDP-N-acetylglucosamine => H+ + keratan sulfate I biosynthesis, precursor 4 + UDP  (Golgi apparatus)
   Genes: B3GNT7 or B3GNT2 or B4GAT1 or QTGAL or B3GNT4 or B3GNT8 or B3GNT3

5. MAR07339, EC 2.8.2.-
   keratan sulfate I biosynthesis, precursor 4 + PAPS => H+ + keratan sulfate I biosynthesis, precursor 5 + PAP  (Golgi apparatus)
   Genes: CHST5 or CHST4 or CHST2 or CHST6

6. MAR07340
   keratan sulfate I biosynthesis, precursor 5 + UDP-galactose => H+ + keratan sulfate I biosynthesis, precursor 6 + UDP  (Golgi apparatus)
   Genes: B4GALT1 or B4GALT2 or B4GALT5 or B4GALT3

7. MAR07341
   keratan sulfate I biosynthesis, precursor 6 + UDP-N-acetylglucosamine => H+ + keratan sulfate I biosynthesis, precursor 7 + UDP  (Golgi apparatus)
   Genes: B3GNT7 or B3GNT2 or B4GAT1 or QTGAL or B3GNT4 or B3GNT8 or B3GNT3

8. MAR07342, EC 2.8.2.-
   keratan sulfate I biosynthesis, precursor 7 + PAPS => H+ + keratan sulfate I biosynthesis, precursor 8 + PAP  (Golgi apparatus)
   Genes: CHST5 or CHST4 or CHST2 or CHST6

9. MAR07343
   keratan sulfate I biosynthesis, precursor 8 + UDP-galactose => H+ + keratan sulfate I biosynthesis, precursor 9 + UDP  (Golgi apparatus)
   Genes: B4GALT1 or B4GALT2 or B4GALT5 or B4GALT3

10. MAR07344
   keratan sulfate I biosynthesis, precursor 9 + UDP-N-acetylglucosamine => H+ + keratan sulfate I biosynthesis, precursor 10 + UDP  (Golgi apparatus)
   Genes: B3GNT7 or B3GNT2 or B4GAT1 or QTGAL or B3GNT4 or B3GNT8 or B3GNT3

11. MAR07345, EC 2.8.2.-
   keratan sulfate I biosynthesis, precursor 10 + PAPS => H+ + keratan sulfate I biosynthesis, precursor 11 + PAP  (Golgi apparatus)
   Genes: CHST5 or CHST4 or CHST2 or CHST6

12. MAR07346
   keratan sulfate I biosynthesis, precursor 11 + UDP-galactose => H+ + keratan sulfate I biosynthesis, precursor 12 + UDP  (Golgi apparatus)
   Genes: B4GALT1 or B4GALT2 or B4GALT5 or B4GALT3

13. MAR07347
   keratan sulfate I biosynthesis, precursor 12 + UDP-N-acetylglucosamine => H+ + keratan sulfate I biosynthesis, precursor 13 + UDP  (Golgi apparatus)
   Genes: B3GNT7 or B3GNT2 or B4GAT1 or QTGAL or B3GNT4 or B3GNT8 or B3GNT3

14. MAR07348, EC 2.8.2.-
   keratan sulfate I biosynthesis, precursor 13 + PAPS => H+ + keratan sulfate I biosynthesis, precursor 14 + PAP  (Golgi apparatus)
   Genes: CHST5 or CHST4 or CHST2 or CHST6

15. MAR07349
   keratan sulfate I biosynthesis, precursor 14 + UDP-galactose => H+ + keratan sulfate I biosynthesis, precursor 15 + UDP  (Golgi apparatus)
   Genes: B4GALT1 or B4GALT2 or B4GALT5 or B4GALT3

16. MAR07350
   keratan sulfate I biosynthesis, precursor 15 + UDP-N-acetylglucosamine => H+ + keratan sulfate I biosynthesis, precursor 16 + UDP  (Golgi apparatus)
   Genes: B3GNT7 or B3GNT2 or B4GAT1 or QTGAL or B3GNT4 or B3GNT8 or B3GNT3

17. MAR07351, EC 2.8.2.-
   keratan sulfate I biosynthesis, precursor 16 + PAPS => H+ + keratan sulfate I biosynthesis, precursor 17 + PAP  (Golgi apparatus)
   Genes: CHST5 or CHST4 or CHST2 or CHST6

18. MAR07352
   keratan sulfate I biosynthesis, precursor 17 + UDP-galactose => H+ + keratan sulfate I biosynthesis, precursor 18 + UDP  (Golgi apparatus)
   Genes: B4GALT1 or B4GALT2 or B4GALT5 or B4GALT3

19. MAR07353
   keratan sulfate I biosynthesis, precursor 18 + UDP-N-acetylglucosamine => H+ + keratan sulfate I biosynthesis, precursor 19 + UDP  (Golgi apparatus)
   Genes: B3GNT7 or B3GNT2 or B4GAT1 or QTGAL or B3GNT4 or B3GNT8 or B3GNT3

20. MAR07354, EC 2.8.2.-
   keratan sulfate I biosynthesis, precursor 19 + PAPS => H+ + keratan sulfate I biosynthesis, precursor 20 + PAP  (Golgi apparatus)
   Genes: CHST5 or CHST4 or CHST2 or CHST6

21. MAR07355
   keratan sulfate I biosynthesis, precursor 20 + UDP-galactose => H+ + keratan sulfate I biosynthesis, precursor 21 + UDP  (Golgi apparatus)
   Genes: B4GALT1 or B4GALT2 or B4GALT5 or B4GALT3

22. MAR07356
   keratan sulfate I biosynthesis, precursor 21 + UDP-N-acetylglucosamine => H+ + keratan sulfate I biosynthesis, precursor 22 + UDP  (Golgi apparatus)
   Genes: B3GNT7 or B3GNT2 or B4GAT1 or QTGAL or B3GNT4 or B3GNT8 or B3GNT3

23. MAR07357, EC 2.8.2.-
   keratan sulfate I biosynthesis, precursor 22 + PAPS => H+ + keratan sulfate I biosynthesis, precursor 23 + PAP  (Golgi apparatus)
   Genes: CHST5 or CHST4 or CHST2 or CHST6

24. MAR07358
   keratan sulfate I biosynthesis, precursor 23 + UDP-galactose => H+ + keratan sulfate I biosynthesis, precursor 24 + UDP  (Golgi apparatus)
   Genes: B4GALT1 or B4GALT2 or B4GALT5 or B4GALT3

25. MAR07359
   keratan sulfate I biosynthesis, precursor 24 + UDP-N-acetylglucosamine => H+ + keratan sulfate I biosynthesis, precursor 25 + UDP  (Golgi apparatus)
   Genes: B3GNT7 or B3GNT2 or B4GAT1 or QTGAL or B3GNT4 or B3GNT8 or B3GNT3

26. MAR07360, EC 2.8.2.-
   keratan sulfate I biosynthesis, precursor 25 + PAPS => H+ + keratan sulfate I biosynthesis, precursor 26 + PAP  (Golgi apparatus)
   Genes: CHST5 or CHST4 or CHST2 or CHST6

27. MAR07361
   keratan sulfate I biosynthesis, precursor 26 + UDP-galactose => H+ + keratan sulfate I biosynthesis, precursor 27 + UDP  (Golgi apparatus)
   Genes: B4GALT1 or B4GALT2 or B4GALT5 or B4GALT3

28. MAR07362
   keratan sulfate I biosynthesis, precursor 27 + UDP-N-acetylglucosamine => H+ + keratan sulfate I biosynthesis, precursor 28 + UDP  (Golgi apparatus)
   Genes: B3GNT7 or B3GNT2 or B4GAT1 or QTGAL or B3GNT4 or B3GNT8 or B3GNT3

29. MAR07363, EC 2.8.2.-
   keratan sulfate I biosynthesis, precursor 28 + PAPS => H+ + keratan sulfate I biosynthesis, precursor 29 + PAP  (Golgi apparatus)
   Genes: CHST5 or CHST4 or CHST2 or CHST6

30. MAR07364
   keratan sulfate I biosynthesis, precursor 29 + UDP-galactose => H+ + keratan sulfate I biosynthesis, precursor 30 + UDP  (Golgi apparatus)
   Genes: B4GALT1 or B4GALT2 or B4GALT5 or B4GALT3

31. MAR07365
   keratan sulfate I biosynthesis, precursor 30 + UDP-N-acetylglucosamine => H+ + keratan sulfate I biosynthesis, precursor 31 + UDP  (Golgi apparatus)
   Genes: B3GNT7 or B3GNT2 or B4GAT1 or QTGAL or B3GNT4 or B3GNT8 or B3GNT3

32. MAR07366, EC 2.8.2.-
   keratan sulfate I biosynthesis, precursor 31 + PAPS => H+ + keratan sulfate I biosynthesis, precursor 32 + PAP  (Golgi apparatus)
   Genes: CHST5 or CHST4 or CHST2 or CHST6

33. MAR07367
   keratan sulfate I biosynthesis, precursor 32 + UDP-galactose => H+ + keratan sulfate I biosynthesis, precursor 33 + UDP  (Golgi apparatus)
   Genes: B4GALT1 or B4GALT2 or B4GALT5 or B4GALT3

34. MAR07368
   keratan sulfate I biosynthesis, precursor 33 + UDP-N-acetylglucosamine => H+ + keratan sulfate I biosynthesis, precursor 34 + UDP  (Golgi apparatus)
   Genes: B3GNT7 or B3GNT2 or B4GAT1 or QTGAL or B3GNT4 or B3GNT8 or B3GNT3

35. MAR07369, EC 2.8.2.-
   keratan sulfate I biosynthesis, precursor 34 + PAPS => H+ + keratan sulfate I biosynthesis, precursor 35 + PAP  (Golgi apparatus)
   Genes: CHST5 or CHST4 or CHST2 or CHST6

36. MAR07370
   keratan sulfate I biosynthesis, precursor 35 + UDP-galactose => H+ + keratan sulfate I biosynthesis, precursor 36 + UDP  (Golgi apparatus)
   Genes: B4GALT1 or B4GALT2 or B4GALT5 or B4GALT3

37. MAR07371, EC 2.8.2.17, 2.8.2.21
   keratan sulfate I biosynthesis, precursor 36 + PAPS => H+ + keratan sulfate I + PAP  (Golgi apparatus)
   Genes: CHST3 or CHST7 or CHST1

38. MAR07442, EC 2.4.99.4
   CMP-N-acetylneuraminate + core 2 => CMP + H+ + keratan sulfate II biosynthesis, precursor 1  (Golgi apparatus)
   Genes: ST3GAL1 or ST3GAL4 or ST3GAL2

39. MAR07443
   keratan sulfate II biosynthesis, precursor 1 + UDP-galactose => H+ + keratan sulfate II biosynthesis, precursor 2 + UDP  (Golgi apparatus)
   Genes: B4GALT1 or B4GALT2 or B4GALT5 or B4GALT3

40. MAR07444
   keratan sulfate II biosynthesis, precursor 2 + UDP-N-acetylglucosamine => H+ + keratan sulfate II biosynthesis, precursor 3 + UDP  (Golgi apparatus)
   Genes: B3GNT7 or B3GNT2 or B4GAT1 or QTGAL or B3GNT4 or B3GNT8 or B3GNT3

41. MAR07445
   keratan sulfate II biosynthesis, precursor 3 + UDP-galactose => H+ + keratan sulfate II biosynthesis, precursor 4 + UDP  (Golgi apparatus)
   Genes: B4GALT1 or B4GALT2 or B4GALT5 or B4GALT3

42. MAR07446
   keratan sulfate II biosynthesis, precursor 4 + UDP-N-acetylglucosamine => H+ + keratan sulfate II biosynthesis, precursor 5 + UDP  (Golgi apparatus)
   Genes: B3GNT7 or B3GNT2 or B4GAT1 or QTGAL or B3GNT4 or B3GNT8 or B3GNT3

43. MAR07447, EC 2.8.2.-
   keratan sulfate II biosynthesis, precursor 5 + PAPS => H+ + keratan sulfate II biosynthesis, precursor 6 + PAP  (Golgi apparatus)
   Genes: CHST5 or CHST4 or CHST2 or CHST6

44. MAR07448
   keratan sulfate II biosynthesis, precursor 6 + UDP-galactose => H+ + keratan sulfate II biosynthesis, precursor 7 + UDP  (Golgi apparatus)
   Genes: B4GALT1 or B4GALT2 or B4GALT5 or B4GALT3

45. MAR07449
   keratan sulfate II biosynthesis, precursor 7 + UDP-N-acetylglucosamine => H+ + keratan sulfate II biosynthesis, precursor 8 + UDP  (Golgi apparatus)
   Genes: B3GNT7 or B3GNT2 or B4GAT1 or QTGAL or B3GNT4 or B3GNT8 or B3GNT3

46. MAR07450, EC 2.8.2.-
   keratan sulfate II biosynthesis, precursor 8 + PAPS => H+ + keratan sulfate II biosynthesis, precursor 9 + PAP  (Golgi apparatus)
   Genes: CHST5 or CHST4 or CHST2 or CHST6

47. MAR07451
   keratan sulfate II biosynthesis, precursor 9 + UDP-galactose => H+ + keratan sulfate II biosynthesis, precursor 10 + UDP  (Golgi apparatus)
   Genes: B4GALT1 or B4GALT2 or B4GALT5 or B4GALT3

48. MAR07452, EC 2.8.2.17, 2.8.2.21
   keratan sulfate II biosynthesis, precursor 10 + PAPS => H+ + keratan sulfate II (core 2-linked) + PAP  (Golgi apparatus)
   Genes: CHST3 or CHST7 or CHST1

49. MAR07471
   core 4 + 2 UDP-galactose => 2 H+ + keratan sulfate II (core 4-linked), biosynthesis, precursor 1 + 2 UDP  (Golgi apparatus)
   Genes: B4GALT1 or B4GALT2 or B4GALT5 or B4GALT3

50. MAR07472, EC 2.4.99.4
   CMP-N-acetylneuraminate + keratan sulfate II (core 4-linked), biosynthesis, precursor 1 => CMP + H+ + keratan sulfate II (core 4-linked), biosynthesis, precursor 2  (Golgi apparatus)
   Genes: ST3GAL1 or ST3GAL4 or ST3GAL2

51. MAR07473
   keratan sulfate II (core 4-linked), biosynthesis, precursor 2 + UDP-N-acetylglucosamine => H+ + keratan sulfate II (core 4-linked), biosynthesis, precursor 3 + UDP  (Golgi apparatus)
   Genes: B3GNT7 or B3GNT2 or B4GAT1 or QTGAL or B3GNT4 or B3GNT8 or B3GNT3

52. MAR07474
   keratan sulfate II (core 4-linked), biosynthesis, precursor 3 + UDP-galactose => H+ + keratan sulfate II (core 4-linked), biosynthesis, precursor 4 + UDP  (Golgi apparatus)
   Genes: B4GALT1 or B4GALT2 or B4GALT5 or B4GALT3

53. MAR07475
   keratan sulfate II (core 4-linked), biosynthesis, precursor 4 + UDP-N-acetylglucosamine => H+ + keratan sulfate II (core 4-linked), biosynthesis, precursor 5 + UDP  (Golgi apparatus)
   Genes: B3GNT7 or B3GNT2 or B4GAT1 or QTGAL or B3GNT4 or B3GNT8 or B3GNT3

54. MAR07476, EC 2.8.2.-
   keratan sulfate II (core 4-linked), biosynthesis, precursor 5 + PAPS => H+ + keratan sulfate II (core 4-linked), biosynthesis, precursor 6 + PAP  (Golgi apparatus)
   Genes: CHST5 or CHST4 or CHST2 or CHST6

55. MAR07477
   keratan sulfate II (core 4-linked), biosynthesis, precursor 6 + UDP-galactose => H+ + keratan sulfate II (core 4-linked), biosynthesis, precursor 7 + UDP  (Golgi apparatus)
   Genes: B4GALT1 or B4GALT2 or B4GALT5 or B4GALT3

56. MAR07478
   keratan sulfate II (core 4-linked), biosynthesis, precursor 7 + UDP-N-acetylglucosamine => H+ + keratan sulfate II (core 4-linked), biosynthesis, precursor 8 + UDP  (Golgi apparatus)
   Genes: B3GNT7 or B3GNT2 or B4GAT1 or QTGAL or B3GNT4 or B3GNT8 or B3GNT3

57. MAR07479, EC 2.8.2.-
   keratan sulfate II (core 4-linked), biosynthesis, precursor 8 + PAPS => H+ + keratan sulfate II (core 4-linked), biosynthesis, precursor 9 + PAP  (Golgi apparatus)
   Genes: CHST5 or CHST4 or CHST2 or CHST6

58. MAR07480
   keratan sulfate II (core 4-linked), biosynthesis, precursor 9 + UDP-galactose => H+ + keratan sulfate II (core 4-linked), biosynthesis, precursor 10 + UDP  (Golgi apparatus)
   Genes: B4GALT1 or B4GALT2 or B4GALT5 or B4GALT3

59. MAR07481, EC 2.8.2.17, 2.8.2.21
   keratan sulfate II (core 4-linked), biosynthesis, precursor 10 + PAPS => H+ + keratan sulfate II (core 4-linked) + PAP  (Golgi apparatus)
   Genes: CHST3 or CHST7 or CHST1

Genes: ST3GAL4, ST3GAL3, B3GNT7, B3GNT2, B4GAT1, QTGAL, B3GNT4, B3GNT8, B3GNT3, B4GALT1, B4GALT2, B4GALT5, B4GALT3, CHST5, CHST4, CHST2, CHST6, CHST3, CHST7, CHST1, ST3GAL1, ST3GAL2